AGORA2 Yersinia enterocolitica IP 10393: Galactose metabolism
Organism: Yersinia enterocolitica IP 10393
10 reactions and 18 genes.

- 2-Dehydro-3-deoxy-D-galactonate 6-phosphate ⇌ Glyceraldehyde 3-phosphate + Pyruvate in the cytosol. 2-dehydro-3-deoxy-6-phosphogalactonate aldolase (EC 4.1.2.21), encoded by D322_RS04685. MetaNetX MNXR55208.
- D-Tagatose 1,6-biphosphate ⇌ Dihydroxyacetone phosphate + Glyceraldehyde 3-phosphate in the cytosol. Tagatose-bisphosphate aldolase (EC 4.1.2.40), encoded by D322_RS11770. MetaNetX MNXR51075.
- 6-Phospho-D-galactose ⇌ D-Tagatose 6-phosphate in the cytosol. galactose-6-phosphate isomerase (EC 5.3.1.26), encoded by D322_RS10575 or WP_005164787.1. MetaNetX MNXR55526.
- D-Glucose 1-phosphate + H+ + UTP ⇌ Diphosphate + UDPglucose in the cytosol. UTP-Glucose-1-Phosphate Uridylyltransferase (EC 2.7.7.9), encoded by D322_RS08075 or WP_005157804.1 or D322_RS08070 or WP_005157802.1. MetaNetX MNXR69105.
- UDPglucose ⇌ UDP-D-galactose(2-) in the cytosol. UDPglucose 4-Epimerase (EC 5.1.3.2), encoded by WP_005158984.1 or D322_RS06610 or D322_RS07335. KEGG R00291; MetaNetX MNXR105057.
- D-galactopyranose 1-phosphate + H+ + UTP ⇌ Diphosphate + UDP-D-galactose(2-) in the cytosol. Galactose-1-Phosphate Uridylyltransferase (EC 2.7.7.10, 2.7.7.64), encoded by WP_005158987.1 or D322_RS07330. Rhea 14212; KEGG R00502; MetaNetX MNXR100014.
- 3-Ketolactose + H2O ⇌ 3-Keto-beta-D-galactose + beta D-glucose in the cytosol. 3-Ketolactose galactohydrolase, encoded by D322_RS15335.
- H2O + Lactose → D-Galactose + D-glucose in the cytosol. b-galactosidase (EC 3.2.1.23), encoded by D322_RS15335 or D322_RS15335. MetaNetX MNXR93705.
- ATP + D-Galactose → ADP + D-galactopyranose 1-phosphate + H+ in the cytosol. Galactokinase (EC 2.7.1.6), encoded by D322_RS07325 or WP_005158988.1. MetaNetX MNXR32659.
- 1,4-Lactone + H2O ⇌ 4-Hydroxyacid + H+ in the cytosol. 1,4-Lactone hydroxyacylhydrolase, encoded by WP_005161343.1 or WP_005163999.1.